One subsystem of CBE_2026 (Harry-Pollitt/cbe_draft_gem), a genome-scale metabolic model of an organism or community that the file does not name: 3 reactions and 5 genes.
The model file names no subsystems; reactions are grouped by the subsystem or pathway that their identifiers have in BiGG, VMH, KEGG or MetaCyc, so a group may be only a fragment of its pathway.

reaction | equation | compartment | EC | gene rule | PMID
Inositol 2-dehydrogenase | Myo-Inositol + NAD+ -> 2-Inosose + H+ + NADH | cytosol | 1.1.1.18 | LKBDOH_01560 | -
3-oxoacid CoA-transferase (Succinyl-CoA: acetoacetate) | Acetoacetate + Succinyl-CoA <-> Acetoacetyl-CoA + Succinate | cytosol | 2.8.3.5, 2.8.3.18 | LKBDOH_00869 or (LKBDOH_04132 and LKBDOH_04133) | -
Pyruvate,phosphate dikinase. | ATP + Phosphate + Pyruvate -> AMP + H+ + Phosphoenolpyruvate + Diphosphate | cytosol | 2.7.9.1 | LKBDOH_01087 | -

Genes: LKBDOH_01560, LKBDOH_00869, LKBDOH_04132, LKBDOH_04133, LKBDOH_01087

Subsystem: Central Metabolism